AGORA2 Salmonella enterica subsp enterica serovar Gallinarum str 9184: Glycine, serine, alanine, and threonine metabolism
Organism: Salmonella enterica subsp enterica serovar Gallinarum str 9184
22 reactions and 43 genes.

1. Aminoacetone:Oxygen Oxidoreductase (Deaminating) (Flavin-Containing) (AACTOOR), EC 1.4.3.21, 1.4.3.4, 1.4.3.6
   ammonioacetone + H2O + O2 => Hydrogen peroxide + methylglyoxal + Ammonium  (cytosol)
   Genes: WP_001094307.1

2. aspartate kinase, irreversible (ASPKi)
   L-aspartate + ATP => 4-Phospho-L-aspartate + ADP  (cytosol)
   Genes: 685040.3.2490.peg or 685040.3.356.peg or 685040.3.4354.peg

3. aspartate-semialdehyde dehydrogenase (ASAD), EC 1.2.1.11
   L-Aspartate 4-semialdehyde + NADP+ + phosphate <=> 4-Phospho-L-aspartate + H+ + NADPH  (cytosol)
   Genes: 685040.3.1612_2.peg

4. Choline sulfate sulfohydrolase (CHOLSH), EC 3.1.6.6
   Choline sulfate + H2O => Choline + H+ + sulfate  (cytosol)
   Genes: SEEG9184_RS20510

5. choline dehydrogenase (CHOLD), EC 1.1.1.-, 1.1.1.1
   Choline + NAD+ => betaine aldehyde + H+ + NADH  (cytosol)
   Genes: SEEG9184_RS13895 or WP_000152555.1 or WP_000645181.1 or SEEG9184_RS12885 or SEEG9184_RS21570 or WP_000864922.1

6. homoserine dehydrogenase (NADH) (HSDx), EC 1.1.1.3
   L-homoserine + NAD+ <=> L-Aspartate 4-semialdehyde + H+ + NADH  (cytosol)
   Genes: 685040.3.356_1.peg or 685040.3.4354_1.peg

7. homoserine dehydrogenase (NADPH) (HSDy), EC 1.1.1.3
   L-homoserine + NADP+ <=> L-Aspartate 4-semialdehyde + H+ + NADPH  (cytosol)
   Genes: 685040.3.356.peg or 685040.3.4354.peg

8. homoserine kinase (HSK), EC 2.7.1.39
   ATP + L-homoserine => ADP + H+ + O-phosphonato-L-homoserine(2-)  (cytosol)
   Genes: 685040.3.357_6.peg

9. Threonine Synthase (THRS), EC 4.2.3.1
   H2O + O-phosphonato-L-homoserine(2-) => phosphate + L-threonine  (cytosol)
   Genes: 685040.3.358.peg

10. Threonine aldolase (THRAi)
   L-threonine => Acetaldehyde + Glycine  (cytosol)
   Genes: 685040.3.1909.peg

11. glycine-cleavage complex (GCCa), EC 1.4.4.2
   Glycine + H+ + Lipoylprotein => S-Aminomethyldihydrolipoylprotein + CO2  (cytosol)
   Genes: SEEG9184_RS05585

12. glycine cleavage complex (GCCb), EC 2.1.2.10
   S-Aminomethyldihydrolipoylprotein + 5,6,7,8-Tetrahydrofolate => Dihydrolipolprotein + 5,10-Methylenetetrahydrofolate + Ammonium  (cytosol)
   Genes: (SEEG9184_RS05580 and SEEG9184_RS05575) or (SEEG9184_RS07860 or WP_001028585.1)

13. glycine-cleavage complex (GCCc), EC 1.8.1.4
   Dihydrolipolprotein + NAD+ => H+ + Lipoylprotein + NADH  (cytosol)
   Genes: SEEG9184_RS20125 or (SEEG9184_RS05585 and SEEG9184_RS05580) or (SEEG9184_RS05580 and unknown genes or WP_000972965.1

14. Glycine Hydroxymethyltransferase, Reversible (GHMT2r), EC 2.1.2.1
   L-serine + 5,6,7,8-Tetrahydrofolate <=> Glycine + H2O + 5,10-Methylenetetrahydrofolate  (cytosol)
   Genes: 685040.3.1828.peg or 685040.3.4359.peg

15. glycine C-acetyltransferase irreversible (GLYATi)
   Acetyl-CoA + Glycine => L-2-amino-3-oxobutanoic acid + CoA  (cytosol)
   Genes: 685040.3.3061_4.peg

16. L-threonine dehydrogenase (THRD), EC 1.1.1.103
   NAD+ + L-threonine => L-2-amino-3-oxobutanoic acid + H+ + NADH  (cytosol)
   Genes: 685040.3.3062.peg

17. L-Threonine Deaminase (THRD_L), EC 4.3.1.19
   L-threonine => 2-Oxobutanoate + Ammonium  (cytosol)
   Genes: 685040.3.1395_1.peg or 685040.3.1396_1.peg or 685040.3.1977_3.peg or 685040.3.781_2.peg

18. O-carbamoyl-L-serine ammonia-lyase (decarboxylating; pyruvate-forming) (OCSERAL)
   H2O + H+ + O-Carbamoyl-L-serine <=> CO2 + 2 Ammonium + Pyruvate  (cytosol)
   Genes: WP_000624273.1 or WP_001674889.1 or WP_000443206.1 or WP_000626384.1

19. 3-Phospho-D-glycerateNAD+ 2-oxidoreductase (PGCDr), EC 1.1.1.95
   3-Phospho-D-glycerate + NAD+ <=> 3-phosphonatooxypyruvate(3-) + H+ + NADH  (cytosol)
   Genes: 685040.3.3803.peg

20. Phosphoserine Transaminase (PSERT), EC 2.6.1.52
   3-phosphonatooxypyruvate(3-) + L-glutamate => 2-Oxoglutarate + O-Phospho-L-serine  (cytosol)
   Genes: 685040.3.3638_2.peg

21. Phosphoserine Phosphatase (L-Serine) (PSP_L), EC 3.1.3.3
   H2O + O-Phospho-L-serine => phosphate + L-serine  (cytosol)
   Genes: 685040.3.330_4.peg or 685040.3.331_4.peg or 685040.3.631_4.peg

22. d_Serine deaminase (SERD_D), EC 4.3.1.18
   D-serine => Ammonium + Pyruvate  (cytosol)
   Genes: SEEG9184_RS00190 or WP_000427986.1

Genes: WP_001094307.1, 685040.3.1612_2.peg, 685040.3.2490.peg, 685040.3.356.peg, 685040.3.4354.peg, SEEG9184_RS13895, WP_000152555.1, WP_000645181.1, SEEG9184_RS12885, SEEG9184_RS21570, WP_000864922.1, SEEG9184_RS20510, SEEG9184_RS05585, SEEG9184_RS05580, SEEG9184_RS05575, SEEG9184_RS07860, WP_001028585.1, SEEG9184_RS20125, WP_000972965.1, 685040.3.1828.peg, 685040.3.4359.peg, 685040.3.3061_4.peg, 685040.3.356_1.peg, 685040.3.4354_1.peg, 685040.3.357_6.peg, WP_000624273.1, WP_001674889.1, WP_000443206.1, WP_000626384.1, 685040.3.3803.peg, 685040.3.3638_2.peg, 685040.3.330_4.peg, 685040.3.331_4.peg, 685040.3.631_4.peg, SEEG9184_RS00190, WP_000427986.1, 685040.3.1909.peg, 685040.3.3062.peg, 685040.3.1395_1.peg, 685040.3.1396_1.peg, 685040.3.1977_3.peg, 685040.3.781_2.peg, 685040.3.358.peg